4-chlorobenzoate degradation in Roseicyclus elongatus
Subsystem of Roseibacterium-elongatum (paromita98/RECONSTRUCTION-OF-GENOME-SCALE-METABOLIC-MODEL), a genome-scale metabolic model of Roseicyclus elongatus. It holds 6 reactions and 1 gene.

1. 4-Chlorobenzoate:CoA ligase, EC 6.2.1.33
   ATP + CoA + 4-Chlorobenzoate -> PPi + AMP + 4-Chlorobenzoyl-CoA  (cytosol)

2. 4-Chlorobenzoyl CoA chlorohydrolase, EC 3.8.1.7
   H2O + 4-Chlorobenzoyl-CoA <-> H+ + 4-Hydroxybenzoyl-CoA + Cl-  (cytosol)

3. 4-Hydroxybenzoyl-CoA hydrolase, EC 3.1.2.23
   H2O + 4-Hydroxybenzoyl-CoA -> 2 H+ + CoA + 4-Hydroxybenzoate  (cytosol)

4. 4-hydroxybenzoate,NADPH:oxygen oxidoreductase (3-hydroxylating), EC 1.14.13.2
   H+ + O2 + NADPH + 4-Hydroxybenzoate -> H2O + NADP + Protocatechuate  (cytosol)
   Genes: NZ_CP004372_1_3480309_3481472

5. 4-fluorobenzoyl CoA fluorohydrolase, EC 3.8.1.7
   H2O + 4-Fluorobenzoyl-CoA <-> H+ + 4-Hydroxybenzoyl-CoA + F-  (cytosol)

6. 4-fluorobenzoate:CoA ligase, EC 6.2.1.33
   ATP + CoA + 4-Fluorobenzoate -> PPi + AMP + 4-Fluorobenzoyl-CoA  (cytosol)